One subsystem of 1496.5995.PATRIC.KEGGprot.bhi (csbl/cdifficile_diet_interactions), a genome-scale metabolic model of an organism or community that the file does not name: 8 reactions and 16 genes.
The model file names no subsystems; reactions are grouped by the subsystem or pathway that their identifiers have in BiGG, VMH, KEGG or MetaCyc, so a group may be only a fragment of its pathway.
The model names genes by KEGG entries, such as lrs:PX52LOC_00995. These are probably homologs, not this organism's own genes.

1. 2-Dehydro-3-Deoxy-D-Pentonate Glycolaldehyde-Lyase (Pyruvate-Forming), EC 4.1.2.28
   2-Dehydro-3-deoxy-D-xylonate <=> Glycolaldehyde + Pyruvate  (cytosol)
   Genes: lrs:PX52LOC_00995 or cdf:CD630_30000

2. D-Altronate Hydro-Lyase (2-Dehydro-3-Deoxy-D-Gluconate-Forming), EC 4.2.1.7
   D-Altronate => H2O + 2-keto-3-deoxygluconate  (cytosol)
   Genes: cdf:CD630_28720 or cdf:CD630_30030 or cdf:CD630_30020 or cdf:CD630_28710

3. GALU, EC 2.7.7.9
   UTP + Glucose-1-phosphate <=> PPi + UDP-glucose  (cytosol)
   Genes: cdc:CD196_2556 or cdf:CD630_34880

4. D-xylose aldose-ketose-isomerase, EC 5.3.1.5
   alpha-D-Xylose <=> D-Lyxulose  (cytosol)
   Genes: cdf:CD630_30640

5. 2,3-cis-polyol(DPN) dehydrogenase (C3-5), EC 1.1.1.9
   Xylitol + NAD <=> NADH + H+ + D-Lyxulose  (cytosol)
   Genes: cdf:CD630_23230 or cdf:CD630_04900 or cdc:CD196_2134 or cdf:CD630_23240

6. Xylulokinase, EC 2.7.1.17
   ATP + D-Lyxulose <=> ADP + H+ + D-Xylulose5-phosphate  (cytosol)
   Genes: cdf:CD630_30650

7. L-ribulose-5-phosphate 4-epimerase, EC 5.1.3.4
   L-ribulose-5-phosphate <=> D-Xylulose5-phosphate  (cytosol)
   Genes: cdf:CD630_22780

8. 2,5-dioxopentanoate:NADP+ 5-oxidoreductase, EC 1.2.1.26, 1.2.1.3
   2,5-Dioxopentanoate + H2O + NADP <=> NADPH + 2-Oxoglutarate + 2 H+  (cytosol)
   Genes: cdf:CD630_22060

Subsystem: Pentose and glucuronate interconversions